Nucleotide Salvage Pathway in an organism or community that the file does not name
Subsystem of 31753 (SBRG/Pseudomonas_putida_GEMs), a genome-scale metabolic model of an organism or community that the file does not name. It holds 93 reactions and 59 genes.
The model file names no subsystems; reactions are grouped by the subsystem or pathway that their identifiers have in BiGG, VMH, KEGG or MetaCyc, so a group may be only a fragment of its pathway.

1. adenylate kinase, EC 2.7.4.3
   AMP + ATP <=> 2 ADP  (cytosol)
   Genes: PP_1506

2. adentylate kinase GTP, EC 2.7.4.10, 2.7.4.4
   AMP + GTP <=> ADP + GDP  (cytosol)
   Genes: PP_1506

3. adenylate cyclase, EC 4.6.1.1
   ATP => CAMP + Diphosphate  (cytosol)
   Genes: 31800_01512 or 12633_05350

4. 3 5 cyclic nucleotide phosphodiesterase, EC 3.1.4.17
   CAMP + H2O => AMP + H+  (cytosol)
   Genes: 31800_00588

5. ADPribose diphosphatase, EC 3.6.1.13
   ADPribose + H2O => AMP + 2 H+ + Alpha-D-Ribose 5-phosphate  (cytosol)
   Genes: PP_4919 or PP_0260

6. AMP nucleosidase, EC 3.2.2.4
   AMP + H2O => Adenine + Alpha-D-Ribose 5-phosphate  (cytosol)
   Genes: PP_4779

7. adenine phosphoribosyltransferase, EC 2.4.2.7
   Adenine + 5-Phospho-alpha-D-ribose 1-diphosphate => AMP + Diphosphate  (cytosol)
   Genes: PP_4266

8. Adenine deaminase, EC 3.5.4.2
   Adenine + H2O + H+ => Hypoxanthine + Ammonium  (cytosol)
   Genes: PP_0591 or 31800_02066

9. hypoxanthine phosphoribosyltransferase Hypoxanthine, EC 2.4.2.8
   Hypoxanthine + 5-Phospho-alpha-D-ribose 1-diphosphate => IMP + Diphosphate  (cytosol)
   Genes: PP_0747

10. 5 nucleotidase IMP, EC 3.1.3.5
   H2O + IMP => Inosine + Phosphate  (cytosol)
   Genes: PP_1620

11. Inosine hydrolase, EC 3.2.2.8
   H2O + Inosine => Hypoxanthine + D-Ribose  (cytosol)
   Genes: Nuh

12. Ap4A synthetase, EC 2.7.7
   2 ATP + H+ => P1,P4-Bis(5'-adenosyl) tetraphosphate + Diphosphate  (cytosol)
   Genes: PP_1496

13. Ap4A hydrolase, EC 3.6.1.41
   P1,P4-Bis(5'-adenosyl) tetraphosphate + H2O => 2 ADP + 2 H+  (cytosol)
   Genes: PP_0399

14. ATP amine hydrolysis spontaneous, EC 3.5.4.17, 3.5.4.18
   ATP + H2O + H+ => ITP + Ammonium  (cytosol)
   Genes: PP_s0001

15. adentylate kinase ITP
   AMP + ITP <=> ADP + IDP  (cytosol)
   Genes: PP_1506

16. nucleoside triphosphatase ITP, EC 3.6.1.15
   H2O + ITP => H+ + IDP + Phosphate  (cytosol)
   Genes: PP_4903

17. Nucleoside triphosphate pyrophosphorylase itp, EC 3.6.1.19
   H2O + ITP => H+ + IMP + Diphosphate  (cytosol)
   Genes: PP_5100

18. Cytosine deaminase, EC 3.5.4.1
   Cytosine + H2O + H+ => Ammonium + Uracil  (cytosol)
   Genes: codA or 12633_01685 or 12633_02789

19. pyrimidine nucleoside phosphorylase uracil, EC 2.4.2.2
   Phosphate + Uridine <=> Alpha-D-Ribose 1-phosphate + Uracil  (cytosol)

20. uracil phosphoribosyltransferase, EC 2.4.2.9
   5-Phospho-alpha-D-ribose 1-diphosphate + Uracil => Diphosphate + UMP  (cytosol)
   Genes: PP_0746 or PP_4997

21. 5 nucleotidase UMP, EC 3.1.3.5
   H2O + UMP => Phosphate + Uridine  (cytosol)
   Genes: PP_1620

22. UMP kinase, EC 2.7.4.14
   ATP + UMP <=> ADP + UDP  (cytosol)
   Genes: PP_1771 or PP_1593

23. cytidylate kinase CMP, EC 2.7.4.14
   ATP + CMP <=> ADP + CDP  (cytosol)
   Genes: PP_1771 or 12633_03634

24. nucleoside diphosphate kinase ATPCDP, EC 2.7.4.6
   ATP + CDP <=> ADP + CTP  (cytosol)
   Genes: PP_0849 or PP_1506

25. nucleoside triphosphatase CTP, EC 3.6.1.15
   CTP + H2O => CDP + H+ + Phosphate  (cytosol)
   Genes: PP_4903

26. ribonucleoside diphosphate reductase CDP, EC 1.17.4.1
   CDP + Reduced thioredoxin => DCDP + H2O + Oxidized thioredoxin  (cytosol)
   Genes: (PP_1177 and PP_1179 and PP_5215) or (PP_1177 and PP_1179 and PP_0510) or (PP_1177 and PP_1179 and PP_5069)

27. cytidylate kinase dCMP, EC 2.7.4.14
   ATP + DCMP <=> ADP + DCDP  (cytosol)
   Genes: PP_1771

28. nucleoside diphosphate kinase ATPdCDP, EC 2.7.4.6
   ATP + DCDP <=> ADP + DCTP  (cytosol)
   Genes: PP_0849 or PP_1506

29. dCTP deaminase, EC 3.5.4.13
   DCTP + H2O + H+ => DUTP + Ammonium  (cytosol)
   Genes: PP_1100

30. dUTP diphosphatase, EC 3.6.1.23
   DUTP + H2O => DUMP + H+ + Diphosphate  (cytosol)
   Genes: 12633_05403

31. 5 nucleotidase dUMP, EC 3.1.3.5
   DUMP + H2O => Deoxyuridine + Phosphate  (cytosol)
   Genes: PP_1620

32. thymidylate synthase, EC 2.1.1.45
   DUMP + 5,10-Methylenetetrahydrofolate => 7,8-Dihydrofolate + DTMP  (cytosol)
   Genes: PP_5141

33. dTMP kinase, EC 2.7.4.9
   ATP + DTMP <=> ADP + DTDP  (cytosol)
   Genes: 31800_03441 or 12633_02613

34. nucleoside diphosphate kinase ATPdTDP, EC 2.7.4.6
   ATP + DTDP <=> ADP + DTTP  (cytosol)
   Genes: PP_0849 or PP_1506

35. Nucleoside triphosphate pyrophosphorylase dttp, EC 3.6.1.19, 3.6.1.9
   DTTP + H2O => DTMP + H+ + Diphosphate  (cytosol)
   Genes: PP_1657 or PP_0936

36. 5 nucleotidase dTMP, EC 3.1.3.5
   DTMP + H2O => Phosphate + Thymidine  (cytosol)
   Genes: PP_1620

37. uridylate kinase dUMP, EC 2.7.4.13, 2.7.4.4, 2.7.4.9
   ATP + DUMP <=> ADP + DUDP  (cytosol)
   Genes: PP_1593

38. nucleoside diphosphate kinase ATPdUDP, EC 2.7.4.6
   ATP + DUDP <=> ADP + DUTP  (cytosol)
   Genes: PP_0849 or PP_1506

39. Nucleoside triphosphate pyrophosphorylase dctp, EC 3.6.1.12, 3.6.1.65, 3.6.1.9
   DCTP + H2O => DCMP + H+ + Diphosphate  (cytosol)
   Genes: PP_1657

40. 5 nucleotidase dCMP, EC 3.1.3.5
   DCMP + H2O => Deoxycytidine + Phosphate  (cytosol)
   Genes: PP_1620

41. Nucleoside triphosphate pyrophosphorylase ctp, EC 3.6.1.65, 3.6.1.8, 3.6.1.9
   CTP + H2O => CMP + H+ + Diphosphate  (cytosol)
   Genes: PP_1657

42. GTP amine hydrolysis spontaneous
   GTP + H2O + H+ => Ammonium + XTP  (cytosol)
   Genes: PP_s0001

43. Nucleoside triphosphate pyrophosphorylase xtp, EC 3.6.1.19
   H2O + XTP => H+ + Diphosphate + Xanthosine 5'-phosphate  (cytosol)
   Genes: PP_5100

44. 5 nucleotidase XMP, EC 3.1.3.5
   H2O + Xanthosine 5'-phosphate => Phosphate + Xanthosine  (cytosol)
   Genes: PP_1620

45. Xanthosine hydrolase, EC 3.2.2.8
   H2O + Xanthosine => D-Ribose + Xanthine  (cytosol)
   Genes: Nuh

46. xanthine dehydrogenase, EC 1.1.1.204
   H2O + NAD+ + Xanthine => H+ + NADH + Urate  (cytosol)
   Genes: 12633_03868

47. xanthine phosphoribosyltransferase, EC 2.4.2.22
   5-Phospho-alpha-D-ribose 1-diphosphate + Xanthine => Diphosphate + Xanthosine 5'-phosphate  (cytosol)
   Genes: PP_0747 or PP_5256

48. guanylate cyclase, EC 4.6.1.2
   GTP => 3',5'-Cyclic GMP + Diphosphate  (cytosol)
   Genes: PP_0165 or PP_3581 or PP_1494 or PP_0129 or PP_4670

49. 3 5 cyclic nucleotide phosphodiesterase, EC 3.1.4.17
   3',5'-Cyclic GMP + H2O => GMP + H+  (cytosol)
   Genes: PP_1761 or PP_1144 or PP_3435 or PP_0914

50. guanylate kinase GMPATP, EC 2.7.4.8
   ATP + GMP <=> ADP + GDP  (cytosol)
   Genes: PP_5296 or 12633_05410

51. 5 nucleotidase GMP, EC 3.1.3.5
   GMP + H2O => Guanosine + Phosphate  (cytosol)
   Genes: PP_1620

52. guanine deaminase, EC 3.5.4.3
   Guanine + H2O + H+ => Ammonium + Xanthine  (cytosol)
   Genes: PP_4281

53. guanine phosphoribosyltransferase, EC 2.4.2.8
   Guanine + 5-Phospho-alpha-D-ribose 1-diphosphate => GMP + Diphosphate  (cytosol)
   Genes: PP_0747

54. nucleoside diphosphate kinase ATPGDP, EC 2.7.4.6
   ATP + GDP <=> ADP + GTP  (cytosol)
   Genes: PP_0849 or PP_1506

55. nucleoside diphosphate kinase ATPUDP, EC 2.7.4.6
   ATP + UDP <=> ADP + UTP  (cytosol)
   Genes: PP_0849 or PP_1506

56. Nucleoside triphosphate pyrophosphorylase utp, EC 3.6.1.8, 3.6.1.9
   H2O + UTP => H+ + Diphosphate + UMP  (cytosol)
   Genes: PP_1657 or PP_0936

57. nicotinate nucleotide adenylyltransferase, EC 2.7.7.18
   ATP + H+ + Nicotinate D-ribonucleotide <=> Deamino-NAD+ + Diphosphate  (cytosol)
   Genes: PP_4810

58. 5 nucleotidase XMP, EC 3.1.3.5
   H2O + Xanthosine 5'-phosphate => Phosphate + Xanthosine  (compartment p)
   Genes: ushA

59. 5 nucleotidase IMP, EC 3.1.3.5
   H2O + IMP => Inosine + Phosphate  (compartment p)
   Genes: ushA and ushA

60. 5 nucleotidase dIMP periplasm, EC 3.1.3.5
   DIMP C10H12N4O7P + H2O => Deoxyinosine + Phosphate  (compartment p)
   Genes: ushA

61. 5 nucleotidase dUMP, EC 3.1.3.5
   DUMP + H2O => Deoxyuridine + Phosphate  (compartment p)
   Genes: ushA

62. 5 nucleotidase UMP, EC 3.1.3.5
   H2O + UMP => Phosphate + Uridine  (compartment p)
   Genes: ushA

63. 5 nucleotidase dCMP, EC 3.1.3.5
   DCMP + H2O => Deoxycytidine + Phosphate  (compartment p)
   Genes: ushA

64. 5 nucleotidase CMP, EC 3.1.3.5
   CMP + H2O => Cytidine + Phosphate  (cytosol)
   Genes: PP_1620

65. 5 nucleotidase CMP, EC 3.1.3.5
   CMP + H2O => Cytidine + Phosphate  (compartment p)
   Genes: ushA

66. 5 nucleotidase dTMP, EC 3.1.3.5
   DTMP + H2O => Phosphate + Thymidine  (compartment p)
   Genes: ushA

67. 5 nucleotidase dAMP, EC 3.1.3.5
   DAMP + H2O => Deoxyadenosine + Phosphate  (compartment p)
   Genes: ushA

68. 5 nucleotidase AMP, EC 3.1.3.5
   AMP + H2O => Adenosine + Phosphate  (cytosol)
   Genes: PP_1620

69. Adenosine deaminase, EC 3.5.4.4
   Adenosine + H2O + H+ => Inosine + Ammonium  (cytosol)
   Genes: PP_0591 or 12633_00771

70. adenosine kinase, EC 2.7.1.20
   Adenosine + ATP => ADP + AMP + H+  (cytosol)
   Genes: PP_1506

71. 5 nucleotidase AMP, EC 3.1.3.5
   AMP + H2O => Adenosine + Phosphate  (compartment p)
   Genes: ushA

72. 5 nucleotidase dGMP, EC 3.1.3.5
   DGMP + H2O => Deoxyguanosine + Phosphate  (compartment p)
   Genes: ushA

73. 5 nucleotidase GMP, EC 3.1.3.5
   GMP + H2O => Guanosine + Phosphate  (compartment p)
   Genes: ushA

74. nucleoside triphosphatase GTP, EC 3.6.1.15
   GTP + H2O => GDP + H+ + Phosphate  (cytosol)
   Genes: PP_4903 or PP_4639 or PP_4893

75. Nucleoside triphosphate pyrophosphorylase gtp, EC 3.6.1.-, 3.6.1.8, 3.6.1.9
   GTP + H2O => GMP + H+ + Diphosphate  (cytosol)
   Genes: PP_1657

76. Nucleoside triphosphate pyrophosphorylase atp, EC 3.6.1.8, 3.6.1.9
   ATP + H2O => AMP + H+ + Diphosphate  (cytosol)
   Genes: PP_1657

77. Nucleoside triphosphate tripolyhydrolase, EC 3.1.5.1
   GTP + H2O => Guanosine + Inorganic triphosphate  (cytosol)
   Genes: PP_2102

78. ribonucleoside diphosphate reductase ADP, EC 1.17.4.1
   ADP + Reduced thioredoxin => DADP + H2O + Oxidized thioredoxin  (cytosol)
   Genes: (PP_1177 and PP_1179 and PP_5215) or (PP_1177 and PP_1179 and PP_0510) or (PP_1177 and PP_1179 and PP_5069)

79. deoxyadenylate kinase, EC 2.7.4.11
   ATP + DAMP <=> ADP + DADP  (cytosol)
   Genes: PP_1506

80. nucleoside diphosphate kinase ATPdADP, EC 2.7.4.6
   ATP + DADP <=> ADP + DATP  (cytosol)
   Genes: PP_0849 or PP_1506

81. dATP amine hydrolysis spontaneous
   DATP + H2O + H+ => DITP(4-) + Ammonium  (cytosol)
   Genes: PP_s0001

82. Nucleoside triphosphate pyrophosphorylase ditp, EC 3.6.1.19
   DITP(4-) + H2O => DIMP C10H12N4O7P + H+ + Diphosphate  (cytosol)
   Genes: PP_5100

83. 5 nucleotidase dIMP, EC 3.1.3.5
   DIMP C10H12N4O7P + H2O => Deoxyinosine + Phosphate  (cytosol)
   Genes: PP_1620

84. Nucleoside triphosphate pyrophosphorylase datp, EC 3.6.1.19, 3.6.1.9
   DATP + H2O => DAMP + H+ + Diphosphate  (cytosol)
   Genes: PP_1657

85. 5 nucleotidase dAMP, EC 3.1.3.5
   DAMP + H2O => Deoxyadenosine + Phosphate  (cytosol)
   Genes: PP_1620

86. Deoxyadenosine deaminase, EC 3.5.4.4
   Deoxyadenosine + H2O + H+ => Deoxyinosine + Ammonium  (cytosol)
   Genes: PP_0591

87. ribonucleoside diphosphate reductase GDP, EC 1.17.4.1
   GDP + Reduced thioredoxin => DGDP + H2O + Oxidized thioredoxin  (cytosol)
   Genes: (PP_1177 and PP_1179 and PP_5215) or (PP_1177 and PP_1179 and PP_0510) or (PP_1177 and PP_1179 and PP_5069)

88. deoxyguanylate kinase dGMPATP, EC 2.7.4.8
   ATP + DGMP <=> ADP + DGDP  (cytosol)
   Genes: PP_5296

89. nucleoside diphosphate kinase ATPdGDP, EC 2.7.4.6
   ATP + DGDP <=> ADP + DGTP  (cytosol)
   Genes: PP_0849 or PP_1506

90. Nucleoside triphosphate pyrophosphorylase dgtp, EC 3.6.1.-, 3.6.1.19, 3.6.1.9
   DGTP + H2O => DGMP + H+ + Diphosphate  (cytosol)
   Genes: PP_1657

91. 5 nucleotidase dGMP, EC 3.1.3.5
   DGMP + H2O => Deoxyguanosine + Phosphate  (cytosol)
   Genes: PP_1620

92. Nucleoside triphosphate tripolyhydrolase, EC 3.1.5.1
   DGTP + H2O => Deoxyguanosine + Inorganic triphosphate  (cytosol)
   Genes: PP_2102

93. ribonucleoside diphosphate reductase UDP, EC 1.17.4.1
   Reduced thioredoxin + UDP => DUDP + H2O + Oxidized thioredoxin  (cytosol)
   Genes: (PP_1177 and PP_1179 and PP_5215) or (PP_1177 and PP_1179 and PP_0510) or (PP_1177 and PP_1179 and PP_5069)